One subsystem of BiGGr 562_50220, a genome-scale metabolic model of Escherichia coli (genome 562.50220): 268 reactions and 9 genes (part 2 of 2).
The model file names no subsystems; reactions are grouped by the subsystem or pathway that their identifiers have in BiGG, VMH, KEGG or MetaCyc, so a group may be only a fragment of its pathway.

- N-acetyl-D-glucosamine [extracellular space] <-> N-acetyl-D-glucosamine [periplasm]. N-Acetyl-D-glucosamine transport via diffusion (extracellular to periplasm), encoded by EKAEDLHP_00723 or EKAEDLHP_04482 or EKAEDLHP_04081 or EKAEDLHP_03191.
- L-methionine [extracellular space] <-> L-methionine [periplasm]. L-methionine transport via diffusion (extracellular to periplasm), encoded by EKAEDLHP_00723 or EKAEDLHP_04482 or EKAEDLHP_04081 or EKAEDLHP_03191.
- D-mannitol [extracellular space] <-> D-mannitol [periplasm]. mannitol transport via diffusion (extracellular to periplasm), encoded by EKAEDLHP_04081 or EKAEDLHP_03191 or EKAEDLHP_00723 or EKAEDLHP_04482.
- D-glucopyranose 6-phosphate(2-) [extracellular space] <-> D-glucopyranose 6-phosphate(2-) [periplasm]. glucose 6-phosphate transport via diffusion (extracellular to periplasm), encoded by EKAEDLHP_00723 or EKAEDLHP_04482 or EKAEDLHP_04081 or EKAEDLHP_03191.
- sodium(1+) [extracellular space] <-> sodium(1+) [periplasm]. sodium transport via diffusion (extracellular to periplasm), encoded by EKAEDLHP_00723 or EKAEDLHP_04482 or EKAEDLHP_04081 or EKAEDLHP_03191.
- molybdate [extracellular space] <-> molybdate [periplasm]. molybdate transport via diffusion (extracellular to periplasm), encoded by EKAEDLHP_00723 or EKAEDLHP_04482 or EKAEDLHP_04081 or EKAEDLHP_03191.
- nickel(2+) [extracellular space] <-> nickel(2+) [periplasm]. nickel transport via diffusion (extracellular to periplasm), encoded by EKAEDLHP_00723 or EKAEDLHP_04482 or EKAEDLHP_04081 or EKAEDLHP_03191.
- nicotinate [extracellular space] <-> nicotinate [periplasm]. Nicotinic acid transport via diffusion (extracellular to periplasm), encoded by EKAEDLHP_00723 or EKAEDLHP_04482 or EKAEDLHP_04081 or EKAEDLHP_03191.
- ammonium [extracellular space] <-> ammonium [periplasm]. ammonia transport via diffusion (extracellular to periplasm), encoded by EKAEDLHP_04081 or EKAEDLHP_03191 or EKAEDLHP_00723 or EKAEDLHP_04482.
- hydrogen peroxide [extracellular space] <-> hydrogen peroxide [periplasm]. hydrogen peroxide transport via diffusion (external), encoded by EKAEDLHP_00723 or EKAEDLHP_04482 or EKAEDLHP_04081 or EKAEDLHP_03191.
- adenine [extracellular space] <-> adenine [periplasm]. adenine transport via diffusion (extracellular to periplasm), encoded by EKAEDLHP_00723 or EKAEDLHP_04482 or EKAEDLHP_04081 or EKAEDLHP_03191.
- arsenite(3-) [extracellular space] <-> arsenite(3-) [periplasm]. arsenite transport via diffusion (extracellular to periplasm), encoded by EKAEDLHP_00723 or EKAEDLHP_04482 or EKAEDLHP_04081 or EKAEDLHP_03191.
- agmatinium(2+) [extracellular space] <-> agmatinium(2+) [periplasm]. agmatine transport via diffusion (extracellular to periplasm), encoded by EKAEDLHP_00723 or EKAEDLHP_04482 or EKAEDLHP_04081 or EKAEDLHP_03191.
- L-alanine [extracellular space] <-> L-alanine [periplasm]. L-alanine transport via diffusion (extracellular to periplasm), encoded by EKAEDLHP_00723 or EKAEDLHP_04081 or EKAEDLHP_03191 or EKAEDLHP_04482.
- beta-alanine [extracellular space] <-> beta-alanine [periplasm]. beta-alanine transport via diffusion (extracellular to periplasm), encoded by EKAEDLHP_00723 or EKAEDLHP_04482 or EKAEDLHP_04081 or EKAEDLHP_03191.
- D-alanine [extracellular space] <-> D-alanine [periplasm]. D-Alanine transport via diffusion (extracellular to periplasm), encoded by EKAEDLHP_00723 or EKAEDLHP_04482 or EKAEDLHP_04081 or EKAEDLHP_03191.
- 2-(alpha-D-mannosyl)-D-glycerate [extracellular space] <-> 2-(alpha-D-mannosyl)-D-glycerate [periplasm]. 2-O-alpha-mannosyl-D-glycerate transport via diffusion (extracellular to periplasm), encoded by EKAEDLHP_00723 or EKAEDLHP_04482 or EKAEDLHP_04081 or EKAEDLHP_03191.
- adenosine 5'-monophosphate(2-) [extracellular space] <-> adenosine 5'-monophosphate(2-) [periplasm]. AMP transport via diffusion (extracellular to periplasm), encoded by EKAEDLHP_03191 or EKAEDLHP_00723 or EKAEDLHP_04482 or EKAEDLHP_04081.
- D-fructofuranuronate [extracellular space] <-> D-fructofuranuronate [periplasm]. D-fructuronate transport via diffusion (extracellular), encoded by EKAEDLHP_00723 or EKAEDLHP_04482 or EKAEDLHP_04081 or EKAEDLHP_03191.
- aldehydo-L-arabinose [extracellular space] <-> aldehydo-L-arabinose [periplasm]. L-arabinose transport via diffusion (extracellular to periplasm), encoded by EKAEDLHP_00723 or EKAEDLHP_04482 or EKAEDLHP_04081 or EKAEDLHP_03191.
- L-argininium(1+) [extracellular space] <-> L-argininium(1+) [periplasm]. L-arginine transport via diffusion (extracellular to periplasm), encoded by EKAEDLHP_00723 or EKAEDLHP_04482 or EKAEDLHP_04081 or EKAEDLHP_03191.
- L-ascorbic acid [extracellular space] <-> L-ascorbic acid [periplasm]. L-ascorbate transport via diffusion (extracellular to periplasm), encoded by EKAEDLHP_00723 or EKAEDLHP_04482 or EKAEDLHP_04081 or EKAEDLHP_03191.
- D-glycerate [extracellular space] <-> D-glycerate [periplasm]. D-glycerate transport via diffusion (extracellular to periplasm), encoded by EKAEDLHP_00723 or EKAEDLHP_04482 or EKAEDLHP_04081 or EKAEDLHP_03191.
- butyrate [extracellular space] <-> butyrate [periplasm]. Butyrate transport via diffusion (extracellular to periplasm), encoded by EKAEDLHP_00723 or EKAEDLHP_04482 or EKAEDLHP_04081 or EKAEDLHP_03191.
- choline [extracellular space] <-> choline [periplasm]. choline transport via diffusion (extracellular to periplasm), encoded by EKAEDLHP_00723 or EKAEDLHP_04482 or EKAEDLHP_04081 or EKAEDLHP_03191.
- S-methyl-L-methionine [extracellular space] <-> S-methyl-L-methionine [periplasm]. S-methyl-L-methionine transport via diffusion (extracellular to periplasm), encoded by EKAEDLHP_00723 or EKAEDLHP_04482 or EKAEDLHP_04081 or EKAEDLHP_03191.
- iron(3+) [extracellular space] <-> iron(3+) [periplasm]. iron (III) transport via diffusion (extracellular to periplasm), encoded by EKAEDLHP_00723 or EKAEDLHP_04482 or EKAEDLHP_04081 or EKAEDLHP_03191.
- magnesium(2+) [extracellular space] <-> magnesium(2+) [periplasm]. magnesium (Mg+2) transport via diffusion (extracellular to periplasm), encoded by EKAEDLHP_00723 or EKAEDLHP_04482 or EKAEDLHP_04081 or EKAEDLHP_03191.
- zinc(2+) [extracellular space] <-> zinc(2+) [periplasm]. zinc (Zn+2) transport via diffusion (extracellular to periplasm), encoded by EKAEDLHP_00723 or EKAEDLHP_04482 or EKAEDLHP_04081 or EKAEDLHP_03191.
- cadmium(2+) [extracellular space] <-> cadmium(2+) [periplasm]. cadmium (Cd+2) transport via diffusion (extracellular to periplasm), encoded by EKAEDLHP_00723 or EKAEDLHP_04482 or EKAEDLHP_04081 or EKAEDLHP_03191.
- carbon dioxide [extracellular space] <-> carbon dioxide [periplasm]. CO2 transport via diffusion (extracellular to periplasm), encoded by EKAEDLHP_00723 or EKAEDLHP_04482 or EKAEDLHP_04081 or EKAEDLHP_03191.
- (R)-carnitine [extracellular space] <-> (R)-carnitine [periplasm]. L-carnitine transport via diffusion (extracellular to periplasm), encoded by EKAEDLHP_00723 or EKAEDLHP_04482 or EKAEDLHP_04081 or EKAEDLHP_03191.
- cobalt(2+) [extracellular space] <-> cobalt(2+) [periplasm]. cobalt (Co+2) transport via diffusion (extracellular to periplasm), encoded by EKAEDLHP_00723 or EKAEDLHP_04482 or EKAEDLHP_04081 or EKAEDLHP_03191.
- 2'-deoxyinosine [extracellular space] <-> 2'-deoxyinosine [periplasm]. deoxyinosine transport via diffusion (extracellular to periplasm), encoded by EKAEDLHP_00723 or EKAEDLHP_04482 or EKAEDLHP_04081 or EKAEDLHP_03191.
- 2'-deoxyinosine 5'-phosphate(2-) [extracellular space] <-> 2'-deoxyinosine 5'-phosphate(2-) [periplasm]. dIMP transport via diffusion (extracellular to periplasm), encoded by EKAEDLHP_00723 or EKAEDLHP_04482 or EKAEDLHP_04081 or EKAEDLHP_03191.
- dimethyl sulfide [extracellular space] <-> dimethyl sulfide [periplasm]. Dimethyl sulfide transport via diffusion (extracellular to periplasm), encoded by EKAEDLHP_00723 or EKAEDLHP_04482 or EKAEDLHP_04081 or EKAEDLHP_03191.
- cytosine [extracellular space] <-> cytosine [periplasm]. cytosine transport via diffusion (extracellular to periplasm), encoded by EKAEDLHP_00723 or EKAEDLHP_04482 or EKAEDLHP_04081 or EKAEDLHP_03191.
- cyanate [extracellular space] <-> cyanate [periplasm]. Cyanate transport via diffusion (extracellular to periplasm), encoded by EKAEDLHP_03191 or EKAEDLHP_00723 or EKAEDLHP_04482 or EKAEDLHP_04081.
- mercury(2+) [extracellular space] <-> mercury(2+) [periplasm]. mercury (Hg+2) transport via diffusion (extracellular to periplasm), encoded by EKAEDLHP_00723 or EKAEDLHP_04482 or EKAEDLHP_04081 or EKAEDLHP_03191.
- xanthosine [extracellular space] <-> xanthosine [periplasm]. xanthosine transport via diffusion (extracellular to periplasm), encoded by EKAEDLHP_00723 or EKAEDLHP_04482 or EKAEDLHP_04081 or EKAEDLHP_03191.
- L-cysteine zwitterion [extracellular space] <-> L-cysteine zwitterion [periplasm]. L-cysteine transport via diffusion (extracellular to periplasm), encoded by EKAEDLHP_00723 or EKAEDLHP_04482 or EKAEDLHP_04081 or EKAEDLHP_03191.
- cytidine [extracellular space] <-> cytidine [periplasm]. cytidine transport via diffusion (extracellular to periplasm), encoded by EKAEDLHP_00723 or EKAEDLHP_04482 or EKAEDLHP_04081 or EKAEDLHP_03191.
- dihydroxyacetone [extracellular space] <-> dihydroxyacetone [periplasm]. Dihydroxyacetone transport via diffusion (extracellular to periplasm), encoded by EKAEDLHP_00723 or EKAEDLHP_04482 or EKAEDLHP_04081 or EKAEDLHP_03191.
- ethanol [extracellular space] <-> ethanol [periplasm]. ethanol transport via diffusion (extracellular to periplasm), encoded by EKAEDLHP_00723 or EKAEDLHP_04482 or EKAEDLHP_04081 or EKAEDLHP_03191.
- decanoate [extracellular space] <-> decanoate [periplasm]. Decanoate transport via diffusion (extracellular to periplasm), encoded by EKAEDLHP_00723 or EKAEDLHP_04482 or EKAEDLHP_04081 or EKAEDLHP_03191.
- acetoacetate [extracellular space] <-> acetoacetate [periplasm]. acetoacetate transport via diffusion (extracellular to periplasm), encoded by EKAEDLHP_00723 or EKAEDLHP_04482 or EKAEDLHP_04081 or EKAEDLHP_03191.
- 2'-deoxyguanosine [extracellular space] <-> 2'-deoxyguanosine [periplasm]. deoxyguanosine transport via diffusion (extracellular to periplasm), encoded by EKAEDLHP_00723 or EKAEDLHP_04482 or EKAEDLHP_04081 or EKAEDLHP_03191.
- hydrogen sulfide [extracellular space] <-> hydrogen sulfide [periplasm]. h2s transport via diffusion (extracellular to periplasm), encoded by EKAEDLHP_04081 or EKAEDLHP_03191 or EKAEDLHP_00723 or EKAEDLHP_04482.
- tyraminium [extracellular space] <-> tyraminium [periplasm]. tyramine transport via diffusion (extracellular to periplasm), encoded by EKAEDLHP_00723 or EKAEDLHP_04482 or EKAEDLHP_04081 or EKAEDLHP_03191.
- cytidine 5'-monophosphate(2-) [extracellular space] <-> cytidine 5'-monophosphate(2-) [periplasm]. CMP transport via diffusion (extracellular to periplasm), encoded by EKAEDLHP_00723 or EKAEDLHP_04482 or EKAEDLHP_04081 or EKAEDLHP_03191.
- dUMP(2-) [extracellular space] <-> dUMP(2-) [periplasm]. dUMP transport via diffusion (extracellular to periplasm), encoded by EKAEDLHP_00723 or EKAEDLHP_04482 or EKAEDLHP_04081 or EKAEDLHP_03191.
- 5'-xanthylate(2-) [extracellular space] <-> 5'-xanthylate(2-) [periplasm]. XMP transport via diffusion (extracellular to periplasm), encoded by EKAEDLHP_00723 or EKAEDLHP_04482 or EKAEDLHP_04081 or EKAEDLHP_03191.
- formaldehyde [extracellular space] <-> formaldehyde [periplasm]. formaldehyde transport via diffusion (extracellular to periplasm), encoded by EKAEDLHP_00723 or EKAEDLHP_04482 or EKAEDLHP_04081 or EKAEDLHP_03191.
- copper(2+) [extracellular space] <-> copper(2+) [periplasm]. copper (Cu+2) transport via diffusion (extracellular to periplasm), encoded by EKAEDLHP_04081 or EKAEDLHP_03191 or EKAEDLHP_00723 or EKAEDLHP_04482.
- chloride [extracellular space] <-> chloride [periplasm]. chloride (Cl-1) transport via diffusion (extracellular to periplasm), encoded by EKAEDLHP_00723 or EKAEDLHP_04482 or EKAEDLHP_04081 or EKAEDLHP_03191.
- D-cysteine zwitterion [extracellular space] <-> D-cysteine zwitterion [periplasm]. D-cysteine transport via diffusion (extracellular to periplasm), encoded by EKAEDLHP_00723 or EKAEDLHP_04482 or EKAEDLHP_04081 or EKAEDLHP_03191.
- guanosine 5'-monophosphate(2-) [extracellular space] <-> guanosine 5'-monophosphate(2-) [periplasm]. GMP transport via diffusion (extracellular to periplasm), encoded by EKAEDLHP_03191 or EKAEDLHP_00723 or EKAEDLHP_04482 or EKAEDLHP_04081.
- IMP(2-) [extracellular space] <-> IMP(2-) [periplasm]. IMP transport via diffusion (extracellular to periplasm), encoded by EKAEDLHP_00723 or EKAEDLHP_04482 or EKAEDLHP_04081 or EKAEDLHP_03191.
- 1-(sn-glycero-3-O-phosphonato)-1D-myo-inositol [extracellular space] <-> 1-(sn-glycero-3-O-phosphonato)-1D-myo-inositol [periplasm]. glycero-3-phospho-1-inositol transport via diffusion (extracellular to periplasm), encoded by EKAEDLHP_00723 or EKAEDLHP_04482 or EKAEDLHP_04081 or EKAEDLHP_03191.
- sn-glycero-3-phosphoglycerol(1-) [extracellular space] <-> sn-glycero-3-phosphoglycerol(1-) [periplasm]. glycerophoglycerol transport via diffusion (extracellular to periplasm), encoded by EKAEDLHP_00723 or EKAEDLHP_04482 or EKAEDLHP_04081 or EKAEDLHP_03191.
- glycerophosphatidylethanolamine [extracellular space] <-> glycerophosphatidylethanolamine [periplasm]. glycero-3-phosphoethanolamine transport via diffusion (extracellular to periplasm), encoded by EKAEDLHP_04482 or EKAEDLHP_04081 or EKAEDLHP_03191 or EKAEDLHP_00723.
- choline alfoscerate [extracellular space] <-> choline alfoscerate [periplasm]. glycero-3-phosphocholine transport via diffusion (extracellular to periplasm), encoded by EKAEDLHP_00723 or EKAEDLHP_04482 or EKAEDLHP_04081 or EKAEDLHP_03191.
- uridine 5'-monophosphate(2-) [extracellular space] <-> uridine 5'-monophosphate(2-) [periplasm]. UMP transport via diffusion (extracellular to periplasm), encoded by EKAEDLHP_04482 or EKAEDLHP_04081 or EKAEDLHP_03191 or EKAEDLHP_00723.
- D-glucopyranose 1-phosphate(2-) [extracellular space] <-> D-glucopyranose 1-phosphate(2-) [periplasm]. D-glucose 1-phosphate transport via diffusion, encoded by EKAEDLHP_00723 or EKAEDLHP_04482 or EKAEDLHP_04081 or EKAEDLHP_03191.
- shikimate [extracellular space] <-> shikimate [periplasm]. shikimate transport via diffusion (extracellular to periplasm), encoded by EKAEDLHP_00723 or EKAEDLHP_04482 or EKAEDLHP_04081 or EKAEDLHP_03191.
- manganese(2+) [extracellular space] <-> manganese(2+) [periplasm]. Manganese (Mn+2) transport via diffusion (extracellular to periplasm), encoded by EKAEDLHP_00723 or EKAEDLHP_04482 or EKAEDLHP_04081 or EKAEDLHP_03191.
- alpha-D-galactose 1-phosphate(2-) [extracellular space] <-> alpha-D-galactose 1-phosphate(2-) [periplasm]. D-galactose 1-phosphate transport via diffusion (extracellular to periplasm), encoded by EKAEDLHP_00723 or EKAEDLHP_04482 or EKAEDLHP_04081 or EKAEDLHP_03191.
- superoxide [extracellular space] <-> superoxide [periplasm]. superoxide anion transport via diffusion (extracellular to periplasm), encoded by EKAEDLHP_04081 or EKAEDLHP_03191 or EKAEDLHP_00723 or EKAEDLHP_04482.
- L-homoserine [extracellular space] <-> L-homoserine [periplasm]. L-homoserine transport via diffusion (extracellular to periplasm), encoded by EKAEDLHP_00723 or EKAEDLHP_04482 or EKAEDLHP_04081 or EKAEDLHP_03191.
- sulfur dioxide [extracellular space] <-> sulfur dioxide [periplasm]. SO2 transport via diffusion (extracellular to periplasm), encoded by EKAEDLHP_00723 or EKAEDLHP_04482 or EKAEDLHP_04081 or EKAEDLHP_03191.
- 2'-deoxyadenosine 5'-monophosphate(2-) [extracellular space] <-> 2'-deoxyadenosine 5'-monophosphate(2-) [periplasm]. dAMP transport via diffusion (extracellular to periplasm), encoded by EKAEDLHP_00723 or EKAEDLHP_04482 or EKAEDLHP_04081 or EKAEDLHP_03191.
- 2'-deoxycytosine 5'-monophosphate(2-) [extracellular space] <-> 2'-deoxycytosine 5'-monophosphate(2-) [periplasm]. dCMP transport via diffusion (extracellular to periplasm), encoded by EKAEDLHP_00723 or EKAEDLHP_04482 or EKAEDLHP_04081 or EKAEDLHP_03191.
- 2'-deoxyguanosine 5'-monophosphate(2-) [extracellular space] <-> 2'-deoxyguanosine 5'-monophosphate(2-) [periplasm]. dGMP transport via diffusion (extracellular to periplasm), encoded by EKAEDLHP_00723 or EKAEDLHP_04482 or EKAEDLHP_04081 or EKAEDLHP_03191.
- dTMP(2-) [extracellular space] <-> dTMP(2-) [periplasm]. dTMP transport via diffusion (extracellular to periplasm), encoded by EKAEDLHP_00723 or EKAEDLHP_04482 or EKAEDLHP_04081 or EKAEDLHP_03191.
- O-acetyl-L-serine [extracellular space] <-> O-acetyl-L-serine [periplasm]. O-Acetyl-L-serine transport via diffusion (extracellular to periplasm), encoded by EKAEDLHP_04081 or EKAEDLHP_03191 or EKAEDLHP_00723 or EKAEDLHP_04482.
- D-alanyl-D-alanine zwitterion [extracellular space] <-> D-alanyl-D-alanine zwitterion [periplasm]. D-alanyl-D-alanine (DalaDala) transport via diffusion (extracellular to periplasm), encoded by EKAEDLHP_00723 or EKAEDLHP_04482 or EKAEDLHP_04081 or EKAEDLHP_03191.
- (S)-malate(2-) [extracellular space] <-> (S)-malate(2-) [periplasm]. Malate transport via diffusion (extracellular to periplasm), encoded by EKAEDLHP_00723 or EKAEDLHP_04482 or EKAEDLHP_04081 or EKAEDLHP_03191.
- nitrate [extracellular space] <-> nitrate [periplasm]. nitrate transport via diffusion (extracellular to periplasm), encoded by EKAEDLHP_04081 or EKAEDLHP_00723 or EKAEDLHP_04482 or EKAEDLHP_03191.
- D-ribofuranose [extracellular space] <-> D-ribofuranose [periplasm]. ribose transport via diffusion (extracellular to periplasm), encoded by EKAEDLHP_00723 or EKAEDLHP_04482 or EKAEDLHP_04081 or EKAEDLHP_03191.
- thiamine(1+) [extracellular space] <-> thiamine(1+) [periplasm]. Thiamine transport via diffusion (extracellular to periplasm), encoded by EKAEDLHP_00723 or EKAEDLHP_04482 or EKAEDLHP_04081 or EKAEDLHP_03191.
- L-xylulose [extracellular space] <-> L-xylulose [periplasm]. L-xylulose transport via diffusion (extracellular to periplasm), encoded by EKAEDLHP_00723 or EKAEDLHP_04482 or EKAEDLHP_04081 or EKAEDLHP_03191.
- aldehydo-D-allose [extracellular space] <-> aldehydo-D-allose [periplasm]. Allose transport via diffusion (extracellular to periplasm), encoded by EKAEDLHP_04482 or EKAEDLHP_00723 or EKAEDLHP_04081 or EKAEDLHP_03191.
- 3,4-dihydroxyphenylacetaldehyde [extracellular space] <-> 3,4-dihydroxyphenylacetaldehyde [periplasm]. dihydroxyphenylacetaldehyde transport via diffusion (extracellular to periplasm), encoded by EKAEDLHP_00723 or EKAEDLHP_04482 or EKAEDLHP_04081 or EKAEDLHP_03191.
- L-proline [extracellular space] <-> L-proline [periplasm]. L-proline transport via diffusion (extracellular to periplasm), encoded by EKAEDLHP_04081 or EKAEDLHP_03191 or EKAEDLHP_00723 or EKAEDLHP_04482.
- guanosine [extracellular space] <-> guanosine [periplasm]. guanosine transport via diffusion (extracellular to periplasm), encoded by EKAEDLHP_00723 or EKAEDLHP_04482 or EKAEDLHP_04081 or EKAEDLHP_03191.
- D-glucitol [extracellular space] <-> D-glucitol [periplasm]. D-sorbitol transport via diffusion (extracellular to periplasm), encoded by EKAEDLHP_00723 or EKAEDLHP_04482 or EKAEDLHP_04081 or EKAEDLHP_03191.
- formate [extracellular space] <-> formate [periplasm]. formate transport via diffusion (extracellular to periplasm), encoded by EKAEDLHP_00723 or EKAEDLHP_04482 or EKAEDLHP_04081 or EKAEDLHP_03191.
- 2-oxoglutarate(2-) [extracellular space] <-> 2-oxoglutarate(2-) [periplasm]. alpha-ketoglutarate transport via diffusion (extracellular to periplasm), encoded by EKAEDLHP_00723 or EKAEDLHP_04482 or EKAEDLHP_04081 or EKAEDLHP_03191.
- 1-(5-hydroxy-2-oxo-2,3-dihydroimidazol-4-yl)urea [extracellular space] <-> 1-(5-hydroxy-2-oxo-2,3-dihydroimidazol-4-yl)urea [periplasm]. allantoin transport via diffusion (extracellular to periplasm), encoded by EKAEDLHP_00723 or EKAEDLHP_04482 or EKAEDLHP_04081 or EKAEDLHP_03191.
- L-asparagine [extracellular space] <-> L-asparagine [periplasm]. L-asparagine transport via diffusion (extracellular to periplasm), encoded by EKAEDLHP_00723 or EKAEDLHP_04482 or EKAEDLHP_04081 or EKAEDLHP_03191.
- propanal [extracellular space] <-> propanal [periplasm]. propanal transport via diffusion (extracellular to periplasm), encoded by EKAEDLHP_00723 or EKAEDLHP_04482 or EKAEDLHP_04081 or EKAEDLHP_03191.
- calcium(2+) [extracellular space] <-> calcium(2+) [periplasm]. calcium (Ca+2) transport via diffusion (extracellular to periplasm) (EC 3.6.3.8), encoded by EKAEDLHP_00723 or EKAEDLHP_04482 or EKAEDLHP_04081 or EKAEDLHP_03191.
- copper(1+) [extracellular space] <-> copper(1+) [periplasm]. copper (Cu+1) transport via diffusion (extracellular to periplasm), encoded by EKAEDLHP_00723 or EKAEDLHP_04482 or EKAEDLHP_04081 or EKAEDLHP_03191.
- (R)-propane-1,2-diol [extracellular space] <-> (R)-propane-1,2-diol [periplasm]. (R)-Propane-1,2-diol transport via diffusion (extracellular to periplasm), encoded by EKAEDLHP_00723 or EKAEDLHP_04482 or EKAEDLHP_04081 or EKAEDLHP_03191.
- L-prolinylglycine zwitterion [extracellular space] <-> L-prolinylglycine zwitterion [periplasm]. L-Prolinylglycine transport via diffusion (extracellular to periplasm), encoded by EKAEDLHP_00723 or EKAEDLHP_04482 or EKAEDLHP_04081 or EKAEDLHP_03191.
- beta-D-fructofuranose 6-phosphate(2-) [extracellular space] <-> beta-D-fructofuranose 6-phosphate(2-) [periplasm]. fructose 6-phosphate transport via diffusion (extracellular to periplasm), encoded by EKAEDLHP_00723 or EKAEDLHP_04482 or EKAEDLHP_04081 or EKAEDLHP_03191.
- alpha-D-glucosamine 6-phosphate(1-) [extracellular space] <-> alpha-D-glucosamine 6-phosphate(1-) [periplasm]. D-glucosamine 6-phosphate transport via diffusion (extracellular to periplasm), encoded by EKAEDLHP_00723 or EKAEDLHP_04482 or EKAEDLHP_04081 or EKAEDLHP_03191.
- L-cysteinylglycine zwitterion [extracellular space] <-> L-cysteinylglycine zwitterion [periplasm]. L-Cysteinylglycine transport via diffusion (extracellular to periplasm), encoded by EKAEDLHP_00723 or EKAEDLHP_04482 or EKAEDLHP_04081 or EKAEDLHP_03191.
- glutathione disulfide(2-) [extracellular space] <-> glutathione disulfide(2-) [periplasm]. glutathione (ox) transport via diffusion (extracellular to periplasm), encoded by EKAEDLHP_00723 or EKAEDLHP_04482 or EKAEDLHP_04081 or EKAEDLHP_03191.
- glutathionate(1-) [extracellular space] <-> glutathionate(1-) [periplasm]. glutathione transport via diffusion (extracellular to periplasm), encoded by EKAEDLHP_00723 or EKAEDLHP_04482 or EKAEDLHP_04081 or EKAEDLHP_03191.
- L-galactonate [extracellular space] <-> L-galactonate [periplasm]. L-galactonate transport via diffusion (extracellular to periplasm), encoded by EKAEDLHP_03191 or EKAEDLHP_04081 or EKAEDLHP_04482 or EKAEDLHP_00723.
- (R)-malate(2-) [extracellular space] <-> (R)-malate(2-) [periplasm]. D-Malate transport via diffusion (extracellular to periplasm), encoded by EKAEDLHP_04081 or EKAEDLHP_03191 or EKAEDLHP_00723 or EKAEDLHP_04482.
- orotate [extracellular space] <-> orotate [periplasm]. Orotate transport via diffusion (extracellular to periplasm), encoded by EKAEDLHP_04081 or EKAEDLHP_04482 or EKAEDLHP_03191 or EKAEDLHP_00723.
- 5-dehydro-D-gluconate [extracellular space] <-> 5-dehydro-D-gluconate [periplasm]. 5-Dehydro-D-gluconate transport via diffusion (extracellular to periplasm), encoded by EKAEDLHP_04081 or EKAEDLHP_00723 or EKAEDLHP_04482 or EKAEDLHP_03191.
- tungstate [extracellular space] <-> tungstate [periplasm]. tungstate transport via diffusion (extracellular to periplasm), encoded by EKAEDLHP_04482 or EKAEDLHP_03191 or EKAEDLHP_04081 or EKAEDLHP_00723.
- S-methyl-5-thio-D-ribofuranose [extracellular space] <-> S-methyl-5-thio-D-ribofuranose [periplasm]. 5-Methylthio-D-ribose transport via proton diffusion (extracellular to periplasm), encoded by EKAEDLHP_04081 or EKAEDLHP_04482 or EKAEDLHP_03191 or EKAEDLHP_00723.
- propionate [extracellular space] <-> propionate [periplasm]. propionate transport via diffusion, encoded by EKAEDLHP_00723 or EKAEDLHP_04081 or EKAEDLHP_04482 or EKAEDLHP_03191.
- psicosyllysine(1+) [extracellular space] <-> psicosyllysine(1+) [periplasm]. psicoselysine transporter via diffusion (extracellular), encoded by EKAEDLHP_04482 or EKAEDLHP_03191 or EKAEDLHP_04081 or EKAEDLHP_00723.
- thymine [extracellular space] <-> thymine [periplasm]. thymine transport via diffusion (extracellular to periplasm), encoded by EKAEDLHP_00723 or EKAEDLHP_04081 or EKAEDLHP_03191 or EKAEDLHP_04482.
- L-alanyl-D-glutamate(1-) [extracellular space] <-> L-alanyl-D-glutamate(1-) [periplasm]. L-alanyl-D-glutamate transport via diffusion (extracellular to periplasm), encoded by EKAEDLHP_03191 or EKAEDLHP_04081 or EKAEDLHP_00723 or EKAEDLHP_04482.
- 3-hydroxypropionate [extracellular space] <-> 3-hydroxypropionate [periplasm]. 3-hydroxypropionate transport via diffusion (extracellular to periplasm), encoded by EKAEDLHP_04081 or EKAEDLHP_04482 or EKAEDLHP_03191 or EKAEDLHP_00723.
- minocycline zwitterion [extracellular space] <-> minocycline zwitterion [periplasm]. Minocycline transport via diffusion (extracellular to periplasm), encoded by EKAEDLHP_04081 or EKAEDLHP_00723 or EKAEDLHP_04482 or EKAEDLHP_03191.
- doxorubicin [extracellular space] <-> doxorubicin [periplasm]. Doxorubicin transport via diffusion (extracellular to periplasm), encoded by EKAEDLHP_04482 or EKAEDLHP_03191 or EKAEDLHP_04081 or EKAEDLHP_00723.
- selenate [extracellular space] <-> selenate [periplasm]. selenate transport via diffusion (extracellular to periplasm), encoded by EKAEDLHP_04081 or EKAEDLHP_04482 or EKAEDLHP_03191 or EKAEDLHP_00723.
- methanol [extracellular space] <-> methanol [periplasm]. Methanol transport via diffusion (extracellular to periplasm), encoded by EKAEDLHP_04482 or EKAEDLHP_04081 or EKAEDLHP_03191 or EKAEDLHP_00723.
- tetracycline zwitterion [extracellular space] <-> tetracycline zwitterion [periplasm]. Tetracycline transport via diffusion (extracellular to periplasm), encoded by EKAEDLHP_04482 or EKAEDLHP_00723 or EKAEDLHP_04081 or EKAEDLHP_03191.
- chloramphenicol [extracellular space] <-> chloramphenicol [periplasm]. Chloramphenicol transport via diffusion (extracellular to periplasm), encoded by EKAEDLHP_03191 or EKAEDLHP_04482 or EKAEDLHP_04081 or EKAEDLHP_00723.
- L-alanyl-L-glutamate(1-) [extracellular space] <-> L-alanyl-L-glutamate(1-) [periplasm]. L-alanyl-L-glutamate transport via diffusion (extracellular to periplasm), encoded by EKAEDLHP_04081 or EKAEDLHP_00723 or EKAEDLHP_04482 or EKAEDLHP_03191.
- selenite(2-) [extracellular space] <-> selenite(2-) [periplasm]. selenite transport via diffusion (extracellular to periplasm), encoded by EKAEDLHP_04081 or EKAEDLHP_04482 or EKAEDLHP_03191 or EKAEDLHP_00723.
- D-tartrate(2-) [extracellular space] <-> D-tartrate(2-) [periplasm]. D-tartrate transport via diffusion (extracellular to periplasm), encoded by EKAEDLHP_04081 or EKAEDLHP_03191 or EKAEDLHP_00723 or EKAEDLHP_04482.
- biotinate [extracellular space] <-> biotinate [periplasm]. Biotin transport via diffusion (extracellular to periplasm), encoded by EKAEDLHP_03191 or EKAEDLHP_04081 or EKAEDLHP_00723 or EKAEDLHP_04482.
- hydroquinone O-beta-D-glucopyranoside [extracellular space] -> hydroquinone O-beta-D-glucopyranoside [periplasm]. arbutin transport via diffusion (extracellular to periplasm), encoded by EKAEDLHP_03191 or EKAEDLHP_04482 or EKAEDLHP_04081 or EKAEDLHP_00723.
- pyridoxal [extracellular space] <-> pyridoxal [periplasm]. pyridoxal transport via diffusion (extracellular), encoded by EKAEDLHP_03191 or EKAEDLHP_04482 or EKAEDLHP_04081 or EKAEDLHP_00723.
- pyridoxine [extracellular space] <-> pyridoxine [periplasm]. pyridoxine transport via diffusion (extracellular), encoded by EKAEDLHP_03191 or EKAEDLHP_04482 or EKAEDLHP_04081 or EKAEDLHP_00723.
- D-xylonate [extracellular space] <-> D-xylonate [periplasm]. D-xylonate transport via diffusion (extracellular), encoded by EKAEDLHP_04081 or EKAEDLHP_04482 or EKAEDLHP_03191.
- pyridoxaminium(1+) [extracellular space] <-> pyridoxaminium(1+) [periplasm]. pyridoxamine transport via diffusion (extracellular), encoded by EKAEDLHP_03191 or EKAEDLHP_04482 or EKAEDLHP_04081 or EKAEDLHP_00723.
- pseudouridine [extracellular space] <-> pseudouridine [periplasm]. Pseudouridine transport via diffusion (extracellular to periplasm), encoded by EKAEDLHP_04482 or EKAEDLHP_04081 or EKAEDLHP_03191 or EKAEDLHP_00723.
- N,N'-diacetylchitobiose [extracellular space] <-> N,N'-diacetylchitobiose [periplasm]. chitobiose transport via diffusion (extracellular to periplasm), encoded by EKAEDLHP_03191 or EKAEDLHP_04482 or EKAEDLHP_04081 or EKAEDLHP_00723 or EKAEDLHP_00235.
- (S)-carnitine [extracellular space] <-> (S)-carnitine [periplasm]. D-carnitine transport via diffusion (extracellular to periplasm), encoded by EKAEDLHP_04081 or EKAEDLHP_03191 or EKAEDLHP_00723 or EKAEDLHP_04482.
- cellobiose [extracellular space] <-> cellobiose [periplasm]. Cellobiose transport via diffusion (extracellular to periplasm), encoded by EKAEDLHP_00723 or EKAEDLHP_04081 or EKAEDLHP_04482 or EKAEDLHP_03191.
- 7H-purine-2,6,8-triol [extracellular space] <-> 7H-purine-2,6,8-triol [periplasm]. uric acid transport, encoded by EKAEDLHP_03191 or EKAEDLHP_00723 or EKAEDLHP_04482 or EKAEDLHP_04081.
- fluoride [periplasm] <-> fluoride [extracellular space]. Fluoride transport via diffusion, encoded by EKAEDLHP_00723 or EKAEDLHP_04482 or EKAEDLHP_03191 or EKAEDLHP_04081.
- L-cystine [extracellular space] <-> L-cystine [periplasm]. L cystine transport via diffusion extracellular to periplasm, encoded by EKAEDLHP_04482 or EKAEDLHP_00723 or EKAEDLHP_04081 or EKAEDLHP_03191.
- (-)-quinic acid [extracellular space] <-> (-)-quinic acid [periplasm]. Quinate transport via diffusion (extracellular to periplasm), encoded by EKAEDLHP_03191 or EKAEDLHP_04081 or EKAEDLHP_00723 or EKAEDLHP_04482.

Subsystem: Transport, Outer Membrane Porin